One subsystem of B_producta (DriesClose/Validation-PaRMMoSaHN), a genome-scale metabolic model of an organism or community that the file does not name: 21 reactions and 10 genes.

1. 2-phospho-D-glycerate hydro-lyase (phosphoenolpyruvate-forming), EC 4.2.1.11
   2-Phospho-D-glycerate ⇌ H2O + Phosphoenolpyruvate  (cytosol)
   Genes: OCPOBL_03835

2. ATP:pyruvate 2-O-phosphotransferase, EC 2.7.1.40
   H+ + ADP + Phosphoenolpyruvate → Pyruvate + ATP  (cytosol)
   Genes: OCPOBL_28815

3. ATP:pyruvate,water phosphotransferase, EC 2.7.9.2
   H2O + Pyruvate + ATP → Phosphate + 3 H+ + AMP + Phosphoenolpyruvate  (cytosol)

4. GTP:pyruvate 2-O-phosphotransferase, EC 2.7.1.40
   H+ + Phosphoenolpyruvate + GDP → Pyruvate + GTP  (cytosol)
   Genes: OCPOBL_28815

5. CTP:pyruvate 2-O-phosphotransferase, EC 2.7.1.40
   H+ + Phosphoenolpyruvate + CDP → Pyruvate + CTP  (cytosol)
   Genes: OCPOBL_28815

6. UTP:pyruvate 2-O-phosphotransferase, EC 2.7.1.40
   H+ + UDP + Phosphoenolpyruvate → Pyruvate + UTP  (cytosol)
   Genes: OCPOBL_28815

7. ITP:pyruvate 2-O-phosphotransferase, EC 2.7.1.40
   H+ + Phosphoenolpyruvate + IDP → Pyruvate + ITP  (cytosol)
   Genes: OCPOBL_28815

8. dATP:pyruvate 2-O-phosphotransferase, EC 2.7.1.40
   H+ + Phosphoenolpyruvate + dADP → Pyruvate + dATP  (cytosol)
   Genes: OCPOBL_28815

9. dGTP:pyruvate 2-O-phosphotransferase, EC 2.7.1.40
   H+ + Phosphoenolpyruvate + dGDP → Pyruvate + dGTP  (cytosol)
   Genes: OCPOBL_28815

10. NTP:pyruvate O2-phosphotransferase, EC 2.7.1.40
   H+ + Phosphoenolpyruvate + NDP → Pyruvate + NTP  (cytosol)
   Genes: OCPOBL_28815

11. D-glucose-6-phosphate aldose-ketose-isomerase, EC 5.3.1.9
   D-glucose-6-phosphate ⇌ D-fructose-6-phosphate  (cytosol)
   Genes: OCPOBL_16605 or OCPOBL_20340

12. beta-D-Glucose 6-phosphate ketol-isomerase, EC 5.3.1.9
   beta-D-Glucose 6-phosphate ⇌ D-fructose-6-phosphate  (cytosol)
   Genes: OCPOBL_16605 or OCPOBL_20340

13. D-fructose-1,6-bisphosphate D-glyceraldehyde-3-phosphate-lyase (glycerone-phosphate-forming), EC 4.1.2.13, 4.1.2.7
   D-fructose-1,6-bisphosphate ⇌ Glycerone-phosphate + Glyceraldehyde3-phosphate  (cytosol)
   Genes: OCPOBL_10280 or OCPOBL_11125 or OCPOBL_14685 or OCPOBL_21585

14. D-glyceraldehyde-3-phosphate aldose-ketose-isomerase, EC 5.3.1.1
   Glyceraldehyde3-phosphate ⇌ Glycerone-phosphate  (cytosol)
   Genes: OCPOBL_03765

15. Sedoheptulose 1,7-bisphosphate D-glyceraldehyde-3-phosphate-lyase, EC 4.1.2.13, 4.1.2.7
   Sedoheptulose 1,7-bisphosphate ⇌ Glycerone-phosphate + D-Erythrose4-phosphate  (cytosol)
   Genes: OCPOBL_10280 or OCPOBL_11125 or OCPOBL_14685 or OCPOBL_21585

16. D-Fructose 1-phosphate D-glyceraldehyde-3-phosphate-lyase, EC 4.1.2.13, 4.1.2.7
   D-fructose-1-phosphate ⇌ Glycerone-phosphate + D-Glyceraldehyde  (cytosol)
   Genes: OCPOBL_10280 or OCPOBL_11125 or OCPOBL_14685 or OCPOBL_21585

17. beta-D-fructose-1,6-bisphosphate D-glyceraldehyde-3-phosphate-lyase (glycerone-phosphate-forming), EC 4.1.2.13, 4.1.2.7
   1,6-di-O-phosphonato-beta-D-fructofuranose ⇌ Glycerone-phosphate + Glyceraldehyde3-phosphate  (cytosol)
   Genes: OCPOBL_10280 or OCPOBL_11125 or OCPOBL_14685 or OCPOBL_21585

18. 2-Phospho-D-glycerate 2,3-phosphomutase, EC 5.4.2.12
   2-Phospho-D-glycerate ⇌ 3-Phosphoglycerate  (cytosol)
   Genes: OCPOBL_03795

19. alpha-D-Glucose 6-phosphate ketol-isomerase, EC 5.3.1.9
   D-glucose-6-phosphate ⇌ beta-D-Glucose 6-phosphate  (cytosol)
   Genes: OCPOBL_16605 or OCPOBL_20340

20. 3-Phospho-D-erythronate hydro-lyase, EC 4.2.1.11
   3-Phospho-D-erythronate ⇌ H2O + Phosphoenol-4-deoxy-3-tetrulosonate  (cytosol)
   Genes: OCPOBL_03835

21. alpha-D-Glucose 6-phosphate ketol-isomerase, EC 5.3.1.9
   6-O-phosphonato-alpha-D-glucopyranose ⇌ 6-O-phosphonato-beta-D-fructofuranose  (cytosol)
   Genes: OCPOBL_16605 or OCPOBL_20340

Subsystem: glycolysis V (Pyrococcus)